One subsystem of iYL1228 strain model KP7362, a genome-scale metabolic model of Klebsiella pneumoniae strain KP7362: 126 reactions and 42 genes.

- Acetoacetyl-ACP + H+ + NADPH ⇌ (3R)-3-Hydroxyacyl-[acyl-carrier protein] + NADP+ in the cytosol. 3-oxoacyl-[acyl-carrier-protein] reductase (n-C4:0) (EC 1.1.1.100), encoded by fabG.
- (3R)-3-Hydroxyacyl-[acyl-carrier protein] → But-2-enoyl-[acyl-carrier protein] + H2O in the cytosol. 3-hydroxyacyl-[acyl-carrier-protein] dehydratase (n-C4:0) (EC 4.2.1.58), encoded by fabZ or fabA.
- But-2-enoyl-[acyl-carrier protein] + H+ + NADH → Butyryl-ACP (n-C4:0ACP) + NAD+ in the cytosol. Enoyl-[acyl-carrier-protein] reductase (NADH) (n-C4:0) (EC 2.3.1.-), encoded by fabI.
- Butyryl-ACP (n-C4:0ACP) + H+ + Malonyl-[acyl-carrier protein] → 3-Oxohexanoyl-[acyl-carrier protein] + Acyl carrier protein + CO2 in the cytosol. 3-oxoacyl-[acyl-carrier-protein] synthase (n-C6:0) (EC 2.3.1.86), encoded by fabB or fabF.
- 3-Oxohexanoyl-[acyl-carrier protein] + H+ + NADPH ⇌ (R)-3-Hydroxyhexanoyl-[acyl-carrier protein] + NADP+ in the cytosol. 3-oxoacyl-[acyl-carrier-protein] reductase (n-C6:0) (EC 1.1.1.100, 2.3.1.-, 2.3.1.85), encoded by fabG.
- (R)-3-Hydroxyhexanoyl-[acyl-carrier protein] → H2O + Trans-Hex-2-enoyl-[acyl-carrier protein] in the cytosol. 3-hydroxyacyl-[acyl-carrier-protein] dehydratase (n-C6:0) (EC 2.3.1.-, 2.3.1.85, 2.3.1.86), encoded by fabA or fabZ.
- H+ + NADH + Trans-Hex-2-enoyl-[acyl-carrier protein] → Hexanoyl-ACP (n-C6:0ACP) + NAD+ in the cytosol. Enoyl-[acyl-carrier-protein] reductase (NADH) (n-C6:0) (EC 2.3.1.-), encoded by fabI.
- H+ + Hexanoyl-ACP (n-C6:0ACP) + Malonyl-[acyl-carrier protein] → 3-Oxooctanoyl-[acyl-carrier protein] + Acyl carrier protein + CO2 in the cytosol. 3-oxoacyl-[acyl-carrier-protein] synthase (n-C8:0) (EC 2.3.1.86), encoded by fabB or fabF.
- 3-Oxooctanoyl-[acyl-carrier protein] + H+ + NADPH ⇌ (R)-3-Hydroxyoctanoyl-[acyl-carrier protein] + NADP+ in the cytosol. 3-oxoacyl-[acyl-carrier-protein] reductase (n-C8:0) (EC 1.1.1.100, 2.3.1.-, 2.3.1.85), encoded by fabG.
- (R)-3-Hydroxyoctanoyl-[acyl-carrier protein] → H2O + Trans-Oct-2-enoyl-[acyl-carrier protein] in the cytosol. 3-hydroxyacyl-[acyl-carrier-protein] dehydratase (n-C8:0) (EC 2.3.1.-, 2.3.1.85, 2.3.1.86), encoded by fabZ or fabA.
- H+ + NADH + Trans-Oct-2-enoyl-[acyl-carrier protein] → NAD+ + Octanoyl-ACP (n-C8:0ACP) in the cytosol. Enoyl-[acyl-carrier-protein] reductase (NADH) (n-C8:0) (EC 2.3.1.-), encoded by fabI.
- H+ + Malonyl-[acyl-carrier protein] + Octanoyl-ACP (n-C8:0ACP) → 3-Oxodecanoyl-[acyl-carrier protein] + Acyl carrier protein + CO2 in the cytosol. 3-oxoacyl-[acyl-carrier-protein] synthase (n-C10:0) (EC 2.3.1.86), encoded by fabF or fabB.
- 3-Oxodecanoyl-[acyl-carrier protein] + H+ + NADPH ⇌ (R)-3-Hydroxydecanoyl-[acyl-carrier protein] + NADP+ in the cytosol. 3-oxoacyl-[acyl-carrier-protein] reductase (n-C10:0) (EC 1.1.1.100, 2.3.1.-, 2.3.1.85), encoded by fabG.
- (R)-3-Hydroxydecanoyl-[acyl-carrier protein] → H2O + Trans-Dec-2-enoyl-[acyl-carrier protein] in the cytosol. 3-hydroxyacyl-[acyl-carrier-protein] dehydratase (n-C10:0) (EC 2.3.1.-, 2.3.1.85, 2.3.1.86), encoded by fabZ or fabA.
- H+ + NADH + Trans-Dec-2-enoyl-[acyl-carrier protein] → Decanoyl-ACP (n-C10:0ACP) + NAD+ in the cytosol. Enoyl-[acyl-carrier-protein] reductase (NADH) (n-C10:0) (EC 2.3.1.-), encoded by fabI.
- Decanoyl-ACP (n-C10:0ACP) + H+ + Malonyl-[acyl-carrier protein] → 3-Oxododecanoyl-[acyl-carrier protein] + Acyl carrier protein + CO2 in the cytosol. 3-oxoacyl-[acyl-carrier-protein] synthase (n-C12:0) (EC 2.3.1.86), encoded by fabB or fabF.
- 3-Oxododecanoyl-[acyl-carrier protein] + H+ + NADPH ⇌ (R)-3-Hydroxydodecanoyl-[acyl-carrier protein] + NADP+ in the cytosol. 3-oxoacyl-[acyl-carrier-protein] reductase (n-C12:0) (EC 1.1.1.100, 2.3.1.-, 2.3.1.85), encoded by fabG.
- (R)-3-Hydroxydodecanoyl-[acyl-carrier protein] → H2O + Trans-Dodec-2-enoyl-[acyl-carrier protein] in the cytosol. 3-hydroxyacyl-[acyl-carrier-protein] dehydratase (n-C12:0) (EC 2.3.1.-, 2.3.1.85, 2.3.1.86), encoded by fabZ or fabA.
- H+ + NADH + Trans-Dodec-2-enoyl-[acyl-carrier protein] → Dodecanoyl-ACP (n-C12:0ACP) + NAD+ in the cytosol. Enoyl-[acyl-carrier-protein] reductase (NADH) (n-C12:0) (EC 2.3.1.-), encoded by fabI.
- Dodecanoyl-ACP (n-C12:0ACP) + H+ + Malonyl-[acyl-carrier protein] → 3-Oxotetradecanoyl-[acyl-carrier protein] + Acyl carrier protein + CO2 in the cytosol. 3-oxoacyl-[acyl-carrier-protein] synthase (n-C14:0) (EC 2.3.1.86), encoded by fabF or fabB.
- 3-Oxotetradecanoyl-[acyl-carrier protein] + H+ + NADPH ⇌ (R)-3-Hydroxytetradecanoyl-[acyl-carrier protein] + NADP+ in the cytosol. 3-oxoacyl-[acyl-carrier-protein] reductase (n-C14:0) (EC 1.1.1.100, 2.3.1.-, 2.3.1.85), encoded by fabG.
- (R)-3-Hydroxytetradecanoyl-[acyl-carrier protein] → H2O + Trans-Tetradec-2-enoyl-[acyl-carrier protein] in the cytosol. 3-hydroxyacyl-[acyl-carrier-protein] dehydratase (n-C14:0) (EC 2.3.1.-, 2.3.1.85, 2.3.1.86), encoded by fabZ or fabA.
- H+ + NADH + Trans-Tetradec-2-enoyl-[acyl-carrier protein] → Myristoyl-ACP (n-C14:0ACP) + NAD+ in the cytosol. Enoyl-[acyl-carrier-protein] reductase (NADH) (n-C14:0) (EC 2.3.1.-), encoded by fabI.
- H+ + Malonyl-[acyl-carrier protein] + Myristoyl-ACP (n-C14:0ACP) → 3-Oxohexadecanoyl-[acyl-carrier protein] + Acyl carrier protein + CO2 in the cytosol. 3-oxoacyl-[acyl-carrier-protein] synthase (n-C16:0) (EC 2.3.1.86), encoded by fabB or fabF.
- 3-Oxohexadecanoyl-[acyl-carrier protein] + H+ + NADPH ⇌ R-3-hydroxypalmitoyl-[acyl-carrier protein] + NADP+ in the cytosol. 3-oxoacyl-[acyl-carrier-protein] reductase (n-C16:0) (EC 1.1.1.100, 2.3.1.-, 2.3.1.85), encoded by fabG.
- R-3-hydroxypalmitoyl-[acyl-carrier protein] → H2O + Trans-Hexadec-2-enoyl-[acyl-carrier protein] in the cytosol. 3-hydroxyacyl-[acyl-carrier-protein] dehydratase (n-C16:0) (EC 2.3.1.-, 2.3.1.85, 2.3.1.86), encoded by fabA or fabZ.
- H+ + NADH + Trans-Hexadec-2-enoyl-[acyl-carrier protein] → NAD+ + Palmitoyl-ACP (n-C16:0ACP) in the cytosol. Enoyl-[acyl-carrier-protein] reductase (NADH) (n-C16:0) (EC 1.3.1.9), encoded by fabI.
- H+ + Malonyl-[acyl-carrier protein] + Palmitoyl-ACP (n-C16:0ACP) → 3-Oxooctadecanoyl-[acyl-carrier protein] + Acyl carrier protein + CO2 in the cytosol. 3-oxoacyl-[acyl-carrier-protein] synthase (n-C18:0) (EC 2.3.1.41), encoded by fabB or fabF.
- 3-Oxooctadecanoyl-[acyl-carrier protein] + H+ + NADPH ⇌ (R)-3-Hydroxyoctadecanoyl-[acyl-carrier protein] + NADP+ in the cytosol. 3-oxoacyl-[acyl-carrier-protein] reductase (n-C18:0) (EC 1.1.1.100), encoded by fabG.
- (R)-3-Hydroxyoctadecanoyl-[acyl-carrier protein] → H2O + Trans-octadec-2-enoyl-[acyl-carrier protein] in the cytosol. 3-hydroxyacyl-[acyl-carrier-protein] dehydratase (n-C18:0) (EC 2.3.1.-, 4.2.1.-, 4.2.1.61), encoded by fabA or fabZ.
- H+ + NADH + Trans-octadec-2-enoyl-[acyl-carrier protein] → NAD+ + Octadecanoyl-ACP (n-C18:0ACP) in the cytosol. Enoyl-[acyl-carrier-protein] reductase (NADH) (n-C18:0) (EC 1.3.1.9), encoded by fabI.
- H+ + NADPH + Trans-octadec-2-enoyl-[acyl-carrier protein] → NADP+ + Octadecanoyl-ACP (n-C18:0ACP) in the cytosol. Enoyl-[acyl-carrier-protein] reductase (NADPH) (n-C18:0) (EC 1.3.1.10), encoded by fabI.
- Acyl carrier protein + ATP C10H12N5O13P3 + Tetradecanoate (n-C14:0) → AMP C10H12N5O7P + Myristoyl-ACP (n-C14:0ACP) + Diphosphate in the cytosol. Acyl-[acyl-carrier-protein] synthetase (n-C14:0) (EC 6.2.1.20), encoded by acpP and aas.
- H2O + Myristoyl-ACP (n-C14:0ACP) → Acyl carrier protein + H+ + Tetradecanoate (n-C14:0) in the cytosol. Fatty-acyl-ACP hydrolase (EC 3.1.2.14), encoded by yajB.
- Acyl carrier protein + ATP C10H12N5O13P3 + Tetradecenoate (n-C14:1) → AMP C10H12N5O7P + Diphosphate + Cis-tetradec-7-enoyl-[acyl-carrier protein] (n-C14:1) in the cytosol. Acyl-[acyl-carrier-protein] synthetase  (n-C14:1) (EC 6.2.1.20), encoded by acpP and aas.
- H+ + Malonyl-[acyl-carrier protein] + Cis-tetradec-7-enoyl-[acyl-carrier protein] (n-C14:1) → 3-oxo-cis-palm-9-eoyl-[acyl-carrier protein] + Acyl carrier protein + CO2 in the cytosol. 3-oxoacyl-[acyl-carrier-protein] synthase (n-C16:1) (EC 2.3.1.41), encoded by fabB.
- 3-oxo-cis-palm-9-eoyl-[acyl-carrier protein] + H+ + NADPH → (R)-3-hydroxy-cis-palm-9-eoyl-[acyl-carrier protein] + NADP+ in the cytosol. 3-oxoacyl-[acyl-carrier-protein] reductase (n-C16:1) (EC 1.1.1.100), encoded by fabG.
- (R)-3-hydroxy-cis-palm-9-eoyl-[acyl-carrier protein] → H2O + Trans-3-cis-9-palmitoleoyl-[acyl-carrier protein] in the cytosol. 3-hydroxyacyl-[acyl-carrier-protein] dehydratase (n-C16:1) (EC 4.2.1.61), encoded by fabZ or fabA.
- H+ + NADH + Trans-3-cis-9-palmitoleoyl-[acyl-carrier protein] → Cis-hexadec-9-enoyl-[acyl-carrier protein] (n-C16:1) + NAD+ in the cytosol. Enoyl-[acyl-carrier-protein] reductase (NADH) (n-C16:1) (EC 1.3.1.9), encoded by fabI.
- H+ + Cis-hexadec-9-enoyl-[acyl-carrier protein] (n-C16:1) + Malonyl-[acyl-carrier protein] → 3-oxo-cis-vacc-11-enoyl-[acyl-carrier protein] + Acyl carrier protein + CO2 in the cytosol. 3-oxoacyl-[acyl-carrier-protein] synthase (n-C18:1) (EC 2.3.1.179), encoded by fabF.
- 3-oxo-cis-vacc-11-enoyl-[acyl-carrier protein] + H+ + NADPH → (R)-3-hydroxy-cis-vacc-11-enoyl-[acyl-carrier protein] + NADP+ in the cytosol. 3-oxoacyl-[acyl-carrier-protein] reductase (n-C18:1) (EC 1.1.1.100), encoded by fabG.
- (R)-3-hydroxy-cis-vacc-11-enoyl-[acyl-carrier protein] → H2O + Trans-3-cis-11-vacceoyl-[acyl-carrier protein] in the cytosol. 3-hydroxyacyl-[acyl-carrier-protein] dehydratase (n-C18:1) (EC 4.2.1.61), encoded by fabZ or fabA.
- H+ + NADH + Trans-3-cis-11-vacceoyl-[acyl-carrier protein] → NAD+ + Cis-octadec-11-enoyl-[acyl-carrier protein] (n-C18:1) in the cytosol. Enoyl-[acyl-carrier-protein] reductase (NADH) (n-C18:1) (EC 1.3.1.9), encoded by fabI.
- H+ + NADPH + Trans-3-cis-11-vacceoyl-[acyl-carrier protein] → NADP+ + Cis-octadec-11-enoyl-[acyl-carrier protein] (n-C18:1) in the cytosol. Enoyl-[acyl-carrier-protein] reductase (NADPH) (n-C18:1) (EC 1.3.1.10), encoded by fabI.
- Acyl carrier protein + ATP C10H12N5O13P3 + Hexadecanoate (n-C16:0) → AMP C10H12N5O7P + Palmitoyl-ACP (n-C16:0ACP) + Diphosphate in the cytosol. Acyl-[acyl-carrier-protein] synthetase  (n-C16:0) (EC 6.2.1.20), encoded by acpP and aas.
- H2O + Palmitoyl-ACP (n-C16:0ACP) → Acyl carrier protein + H+ + Hexadecanoate (n-C16:0) in the cytosol. Fatty-acyl-ACP hydrolase (EC 3.1.2.14), encoded by yajB.
- Acyl carrier protein + ATP C10H12N5O13P3 + Hexadecenoate (n-C16:1) → AMP C10H12N5O7P + Cis-hexadec-9-enoyl-[acyl-carrier protein] (n-C16:1) + Diphosphate in the cytosol. Acyl-[acyl-carrier-protein] synthetase  (n-C16:1), encoded by acpP and aas.
- H2O + Cis-hexadec-9-enoyl-[acyl-carrier protein] (n-C16:1) → Acyl carrier protein + H+ + Hexadecenoate (n-C16:1) in the cytosol. Fatty-acyl-ACP hydrolase (EC 3.1.2.14), encoded by yajB.
- Acyl carrier protein + ATP C10H12N5O13P3 + Octadecenoate (n-C18:1) → AMP C10H12N5O7P + Cis-octadec-11-enoyl-[acyl-carrier protein] (n-C18:1) + Diphosphate in the cytosol. Acyl-[acyl-carrier-protein] synthetase  (n-C18:1), encoded by acpP and aas.
- Acyl carrier protein + ATP C10H12N5O13P3 + Octadecanoate (n-C18:0) → AMP C10H12N5O7P + Octadecanoyl-ACP (n-C18:0ACP) + Diphosphate in the cytosol. Acyl-[acyl-carrier-protein] synthetase  (n-C18:0) (EC 6.2.1.20), encoded by acpP and aas.
- Acyl carrier protein + ATP C10H12N5O13P3 + Dodecanoate (n-C12:0) → AMP C10H12N5O7P + Dodecanoyl-ACP (n-C12:0ACP) + Diphosphate in the cytosol. Acyl-[acyl-carrier-protein] synthetase  (n-C12:0) (EC 6.2.1.), encoded by acpP and aas.
- Dodecanoyl-ACP (n-C12:0ACP) + H2O → Acyl carrier protein + Dodecanoate (n-C12:0) + H+ in the cytosol. Fatty-acyl-ACP hydrolase (EC 3.1.2.21), encoded by yajB.
- Acyl carrier protein + ATP C10H12N5O13P3 + Decanoate (n-C10:0) → AMP C10H12N5O7P + Decanoyl-ACP (n-C10:0ACP) + Diphosphate in the cytosol. Acyl-[acyl-carrier-protein] synthetase  (n-C10:0) (EC 6.2.1.20), encoded by acpP and aas.
- Decanoyl-ACP (n-C10:0ACP) + H2O → Acyl carrier protein + Decanoate (n-C10:0) + H+ in the cytosol. Fatty-acyl-ACP hydrolase (EC 3.1.2.21), encoded by yajB.
- Acyl carrier protein + ATP C10H12N5O13P3 + Octanoate (n-C8:0) → AMP C10H12N5O7P + Octanoyl-ACP (n-C8:0ACP) + Diphosphate in the cytosol. Acyl-[acyl-carrier-protein] synthetase  (n-C8:0) (EC 6.2.1.), encoded by acpP and aas.
- H2O + Octanoyl-ACP (n-C8:0ACP) → Acyl carrier protein + H+ + Octanoate (n-C8:0) in the cytosol. Fatty-acyl-ACP hydrolase (EC 3.1.2.21), encoded by yajB.
- H+ + NADPH + Trans-3-cis-9-palmitoleoyl-[acyl-carrier protein] → Cis-hexadec-9-enoyl-[acyl-carrier protein] (n-C16:1) + NADP+ in the cytosol. Enoyl-[acyl-carrier-protein] reductase (NADPH) (n-C16:1) (EC 1.3.1.10), encoded by fabI.
- H2O + Cis-tetradec-7-enoyl-[acyl-carrier protein] (n-C14:1) → Acyl carrier protein + H+ + Tetradecenoate (n-C14:1) in the cytosol. Fatty-acyl-ACP hydrolase (EC 3.1.2.14), encoded by yajB.
- H+ + NADPH + Trans-Hexadec-2-enoyl-[acyl-carrier protein] → NADP+ + Palmitoyl-ACP (n-C16:0ACP) in the cytosol. Enoyl-[acyl-carrier-protein] reductase (NADPH) (n-C16:0) (EC 1.3.1.10), encoded by fabI.
- H+ + NADPH + Trans-Tetradec-2-enoyl-[acyl-carrier protein] → Myristoyl-ACP (n-C14:0ACP) + NADP+ in the cytosol. Enoyl-[acyl-carrier-protein] reductase (NADPH) (n-C14:0) (EC 2.3.1.86), encoded by fabI.
- H+ + NADPH + Trans-Dodec-2-enoyl-[acyl-carrier protein] → Dodecanoyl-ACP (n-C12:0ACP) + NADP+ in the cytosol. Enoyl-[acyl-carrier-protein] reductase (NADPH) (n-C12:0) (EC 2.3.1.86), encoded by fabI.
- H+ + NADPH + Trans-Dec-2-enoyl-[acyl-carrier protein] → Decanoyl-ACP (n-C10:0ACP) + NADP+ in the cytosol. Enoyl-[acyl-carrier-protein] reductase (NADPH) (n-C10:0) (EC 2.3.1.86), encoded by fabI.
- Trans-Dec-2-enoyl-[acyl-carrier protein] ⇌ Cis-dec-3-enoyl-[acyl-carrier protein] (n-C10:1) in the cytosol. Trans-2-decenoyl-ACP isomerase, encoded by fabA.
- Cis-dec-3-enoyl-[acyl-carrier protein] (n-C10:1) + H+ + Malonyl-[acyl-carrier protein] → 3-oxo-cis-dodec-5-enoyl-[acyl-carrier protein] + Acyl carrier protein + CO2 in the cytosol. 3-oxoacyl-[acyl-carrier-protein] synthase (n-C12:1) (EC 2.3.1.41), encoded by fabB.
- 3-oxo-cis-dodec-5-enoyl-[acyl-carrier protein] + H+ + NADPH → (R)-3-hydroxy-cis-dodec-5-enoyl-[acyl-carrier protein] + NADP+ in the cytosol. 3-oxoacyl-[acyl-carrier-protein] reductase (n-C12:1) (EC 1.1.1.100), encoded by fabG.
- (R)-3-hydroxy-cis-dodec-5-enoyl-[acyl-carrier protein] → H2O + Trans-3-cis-5-dodecenoyl-[acyl-carrier protein] in the cytosol. 3-hydroxyacyl-[acyl-carrier-protein] dehydratase (n-C12:1) (EC 4.2.1.61), encoded by fabZ or fabA.
- H+ + NADH + Trans-3-cis-5-dodecenoyl-[acyl-carrier protein] → Cis-dodec-5-enoyl-[acyl-carrier protein] (n-C12:1) + NAD+ in the cytosol. Enoyl-[acyl-carrier-protein] reductase (NADH) (n-C12:1) (EC 1.3.1.9), encoded by fabI.
- Cis-dodec-5-enoyl-[acyl-carrier protein] (n-C12:1) + H+ + Malonyl-[acyl-carrier protein] → 3-oxo-cis-myristol-7-eoyl-[acyl-carrier protein] + Acyl carrier protein + CO2 in the cytosol. 3-oxoacyl-[acyl-carrier-protein] synthase (n-C14:1) (EC 2.3.1.41), encoded by fabB.
- 3-oxo-cis-myristol-7-eoyl-[acyl-carrier protein] + H+ + NADPH → (R)-3-hydroxy-cis-myristol-7-eoyl-[acyl-carrier protein] + NADP+ in the cytosol. 3-oxoacyl-[acyl-carrier-protein] reductase (n-C14:1) (EC 1.1.1.100), encoded by fabG.
- (R)-3-hydroxy-cis-myristol-7-eoyl-[acyl-carrier protein] → H2O + Trans-3-cis-7-myristoleoyl-[acyl-carrier protein] in the cytosol. 3-hydroxyacyl-[acyl-carrier-protein] dehydratase (n-C14:1) (EC 4.2.1.61), encoded by fabA or fabZ.
- H+ + NADH + Trans-3-cis-7-myristoleoyl-[acyl-carrier protein] → NAD+ + Cis-tetradec-7-enoyl-[acyl-carrier protein] (n-C14:1) in the cytosol. Enoyl-[acyl-carrier-protein] reductase (NADH) (n-C14:1) (EC 1.3.1.9), encoded by fabI.
- H+ + NADPH + Trans-3-cis-7-myristoleoyl-[acyl-carrier protein] → NADP+ + Cis-tetradec-7-enoyl-[acyl-carrier protein] (n-C14:1) in the cytosol. Enoyl-[acyl-carrier-protein] reductase (NADPH) (n-C14:1) (EC 1.3.1.10), encoded by fabI.
- H+ + NADPH + Trans-3-cis-5-dodecenoyl-[acyl-carrier protein] → Cis-dodec-5-enoyl-[acyl-carrier protein] (n-C12:1) + NADP+ in the cytosol. Enoyl-[acyl-carrier-protein] reductase (NADPH) (n-C12:1) (EC 1.3.1.10), encoded by fabI.
- H+ + NADPH + Trans-Oct-2-enoyl-[acyl-carrier protein] → NADP+ + Octanoyl-ACP (n-C8:0ACP) in the cytosol. Enoyl-[acyl-carrier-protein] reductase (NADPH) (n-C8:0) (EC 2.3.1.86), encoded by fabI.
- H+ + NADPH + Trans-Hex-2-enoyl-[acyl-carrier protein] → Hexanoyl-ACP (n-C6:0ACP) + NADP+ in the cytosol. Enoyl-[acyl-carrier-protein] reductase (NADPH) (n-C6:0) (EC 2.3.1.86), encoded by fabI.
- But-2-enoyl-[acyl-carrier protein] + H+ + NADPH → Butyryl-ACP (n-C4:0ACP) + NADP+ in the cytosol. Enoyl-[acyl-carrier-protein] reductase (NADPH) (n-C4:0) (EC 2.3.1.86), encoded by fabI.
- 2 D-Alanine + ATP C10H12N5O13P3 ⇌ ADP C10H12N5O10P2 + D-Alanyl-D-alanine + H+ + Phosphate in the cytosol. D-alanine-D-alanine ligase (reversible) (EC 6.3.2.4), encoded by ddl or ddl.
- D-Alanyl-D-alanine + ATP C10H12N5O13P3 + UDP-N-acetylmuramoyl-L-alanyl-D-gamma-glutamyl-meso-2,6-diaminopimelate → ADP C10H12N5O10P2 + H+ + Phosphate + UDP-N-acetylmuramoyl-L-alanyl-D-glutamyl-meso-2,6-diaminopimeloyl-D-alanyl-D-alanine in the cytosol. UDP-N-acetylmuramoyl-L-alanyl-D-glutamyl-meso-2,6-diaminopimeloyl-D-alanyl-D-alanine synthetase (EC 6.3.2.10), encoded by murF.
- Undecaprenyl phosphate + UDP-N-acetylmuramoyl-L-alanyl-D-glutamyl-meso-2,6-diaminopimeloyl-D-alanyl-D-alanine → Undecaprenyl-diphospho-N-acetylmuramoyl-L-alanyl-D-glutamyl-meso-2,6-diaminopimeloyl-D-alanyl-D-alanine + UMP C9H11N2O9P in the cytosol. Phospho-N-acetylmuramoyl-pentapeptide-transferase (meso-2,6-diaminopimelate) (EC 2.7.8.13), encoded by mraY.
- UDP-N-acetyl-D-glucosamine + Undecaprenyl-diphospho-N-acetylmuramoyl-L-alanyl-D-glutamyl-meso-2,6-diaminopimeloyl-D-alanyl-D-alanine → H+ + Undecaprenyl-diphospho-N-acetylmuramoyl-(N-acetylglucosamine)-L-ala-D-glu-meso-2,6-diaminopimeloyl-D-ala-D-ala + UDP C9H11N2O12P2 in the cytosol. UDP-N-acetylglucosamine-N-acetylmuramyl-(pentapeptide)pyrophosphoryl-undecaprenol N-acetylglucosamine transferase (EC 2.4.1.227), encoded by murG.
- Ethanolamine → Acetaldehyde + Ammonium in the cytosol. Ethanolamine ammonia-lyase (EC 4.3.1.7), encoded by eutC and eutB.
- ATP C10H12N5O13P3 [cytosol] + CoA [cytosol] + Decanoate (n-C10:0) [periplasm] + H+ [periplasm] → AMP C10H12N5O7P [cytosol] + Decanoyl-CoA (n-C10:0CoA) [cytosol] + H+ [cytosol] + Diphosphate [cytosol]. Fatty-acid-CoA ligase (decanoate transport via vectoral Co-A coupling), encoded by fadD.
- Decanoyl-CoA (n-C10:0CoA) + H2O → CoA + Decanoate (n-C10:0) + H+ in the cytosol. Fatty-acid-CoA thioesterase (decanoate) (EC 3.1.2.2), encoded by tesB.
- ATP C10H12N5O13P3 [cytosol] + CoA [cytosol] + Dodecanoate (n-C12:0) [periplasm] + H+ [periplasm] → AMP C10H12N5O7P [cytosol] + Dodecanoyl-CoA (n-C12:0CoA) [cytosol] + H+ [cytosol] + Diphosphate [cytosol]. Fatty-acid-CoA ligase (dodecanoate transport via vectoral Co-A coupling), encoded by fadD.
- Dodecanoyl-CoA (n-C12:0CoA) + H2O → CoA + Dodecanoate (n-C12:0) + H+ in the cytosol. Fatty-acid-CoA thioesterase (dodecanoate) (EC 3.1.2.2), encoded by tesB.
- ATP C10H12N5O13P3 [cytosol] + CoA [cytosol] + H+ [periplasm] + Tetradecanoate (n-C14:0) [periplasm] → AMP C10H12N5O7P [cytosol] + H+ [cytosol] + Diphosphate [cytosol] + Tetradecanoyl-CoA (n-C14:0CoA) [cytosol]. Fatty-acid-CoA ligase (tetradecanoate transport via vectoral Co-A coupling), encoded by fadD.
- H2O + Tetradecanoyl-CoA (n-C14:0CoA) → CoA + H+ + Tetradecanoate (n-C14:0) in the cytosol. Fatty-acid-CoA thioesterase (tetradecanoate) (EC 3.1.2.2), encoded by tesB.
- ATP C10H12N5O13P3 [cytosol] + CoA [cytosol] + H+ [periplasm] + Tetradecenoate (n-C14:1) [periplasm] → AMP C10H12N5O7P [cytosol] + H+ [cytosol] + Diphosphate [cytosol] + Tetradecenoyl-CoA (n-C14:1CoA) [cytosol]. Fatty-acid-CoA ligase (tetradecenoate transport via vectoral Co-A coupling), encoded by fadD.
- H2O + Tetradecenoyl-CoA (n-C14:1CoA) → CoA + H+ + Tetradecenoate (n-C14:1) in the cytosol. Fatty-acid-CoA thioesterase (tetradecenoate), encoded by tesB.
- ATP C10H12N5O13P3 [cytosol] + CoA [cytosol] + H+ [periplasm] + Hexadecanoate (n-C16:0) [periplasm] → AMP C10H12N5O7P [cytosol] + H+ [cytosol] + Palmitoyl-CoA (n-C16:0CoA) [cytosol] + Diphosphate [cytosol]. Fatty-acid-CoA ligase (hexadecanoate transport via vectoral Co-A coupling), encoded by fadD.
- H2O + Palmitoyl-CoA (n-C16:0CoA) → CoA + H+ + Hexadecanoate (n-C16:0) in the cytosol. Fatty-acid-CoA thioesterase (hexadecanoate) (EC 3.1.2.2, 3.1.2.22), encoded by tesB.
- ATP C10H12N5O13P3 [cytosol] + CoA [cytosol] + H+ [periplasm] + Hexadecenoate (n-C16:1) [periplasm] → AMP C10H12N5O7P [cytosol] + H+ [cytosol] + Hexadecenoyl-CoA (n-C16:1CoA) [cytosol] + Diphosphate [cytosol]. Fatty-acid-CoA ligase (hexadecenoate transport via vectoral Co-A coupling), encoded by fadD.
- H2O + Hexadecenoyl-CoA (n-C16:1CoA) → CoA + H+ + Hexadecenoate (n-C16:1) in the cytosol. Fatty-acid-CoA thioesterase (hexadecenoate), encoded by tesB.
- ATP C10H12N5O13P3 [cytosol] + CoA [cytosol] + H+ [periplasm] + Octadecanoate (n-C18:0) [periplasm] → AMP C10H12N5O7P [cytosol] + H+ [cytosol] + Diphosphate [cytosol] + Stearoyl-CoA (n-C18:0CoA) [cytosol]. Fatty-acid-CoA ligase (octadecanoate transport via vectoral Co-A coupling), encoded by fadD.
- H2O + Stearoyl-CoA (n-C18:0CoA) → CoA + H+ + Octadecanoate (n-C18:0) in the cytosol. Fatty-acid-CoA thioesterase (octadecanoate) (EC 3.1.2.2), encoded by tesB.
- ATP C10H12N5O13P3 [cytosol] + CoA [cytosol] + H+ [periplasm] + Octadecenoate (n-C18:1) [periplasm] → AMP C10H12N5O7P [cytosol] + H+ [cytosol] + Octadecenoyl-CoA (n-C18:1CoA) [cytosol] + Diphosphate [cytosol]. Fatty-acid-CoA ligase (octadecenoate transport via vectoral Co-A coupling), encoded by fadD.
- H2O + Octadecenoyl-CoA (n-C18:1CoA) → CoA + H+ + Octadecenoate (n-C18:1) in the cytosol. Fatty-acid-CoA thioesterase (octadecenoate), encoded by tesB.
- ATP C10H12N5O13P3 [cytosol] + CoA [cytosol] + H+ [periplasm] + Hexanoate (n-C6:0) [periplasm] → AMP C10H12N5O7P [cytosol] + H+ [cytosol] + Hexanoyl-CoA (n-C6:0CoA) [cytosol] + Diphosphate [cytosol]. Fatty-acid-CoA ligase (hexanoate transport via vectoral Co-A coupling), encoded by fadD.
- H2O + Hexanoyl-CoA (n-C6:0CoA) → CoA + H+ + Hexanoate (n-C6:0) in the cytosol. Fatty-acid-CoA thioesterase (hexanoate), encoded by tesB.
- ATP C10H12N5O13P3 [cytosol] + CoA [cytosol] + H+ [periplasm] + Octanoate (n-C8:0) [periplasm] → AMP C10H12N5O7P [cytosol] + H+ [cytosol] + Octanoyl-CoA (n-C8:0CoA) [cytosol] + Diphosphate [cytosol]. Fatty-acid-CoA ligase (octanoate transport via vectoral Co-A coupling), encoded by fadD.
- H2O + Octanoyl-CoA (n-C8:0CoA) → CoA + H+ + Octanoate (n-C8:0) in the cytosol. Fatty-acid-CoA thioesterase (octanoate), encoded by tesB.
- Acetyl-CoA + D-Glucosamine 1-phosphate → N-Acetyl-D-glucosamine 1-phosphate + CoA + H+ in the cytosol. Glucosamine-1-phosphate N-acetyltransferase (EC 2.3.1.157, 2.3.1.4), encoded by glmU.
- N-Acetyl-D-glucosamine 1-phosphate + H+ + UTP C9H11N2O15P3 → Diphosphate + UDP-N-acetyl-D-glucosamine in the cytosol. UDP-N-acetylglucosamine diphosphorylase (EC 2.7.7.23), encoded by glmU.
- UDP-N-acetyl-D-glucosamine + Undecaprenyl phosphate → UMP C9H11N2O9P + Undecaprenyl diphospho N-acetyl-glucosamine in the cytosol. UDP-N-acetylglucosamine:undecaprenylphosphate N-acetylglucosamine -1-phosphate transferase, encoded by wecA.
- UDP-N-acetyl-D-mannosaminouronate + Undecaprenyl diphospho N-acetyl-glucosamine → H+ + UDP C9H11N2O12P2 + Undecaprenyl-diphospho-N-acetylglucosamine-N-acetylmannosaminuronate in the cytosol. UDP-N-acetyl-D-mannosaminuronic acid transferase (EC 2.4.1.180), encoded by wecG.
- DTDP-4-acetamido-4,6-dideoxy-D-galactose + Undecaprenyl-diphospho-N-acetylglucosamine-N-acetylmannosaminuronate → DTDP C10H13N2O11P2 + H+ + Undecaprenyl-diphospho N-acetylglucosamine-N-acetylmannosaminuronate-N-acetamido-4,6-dideoxy-D-galactose in the cytosol. DTDP-N-4-acetamido-4,6-dideoxy-D-galactose transferase (EC 2.4.1.325), encoded by wzy.
- UDP-N-acetyl-D-glucosamine ⇌ UDP-N-acetyl-D-mannosamine in the cytosol. UDP-N-acetylglucosamine 2-epimerase (EC 5.1.3.14), encoded by wecB.
- H2O + 2 NAD+ + UDP-N-acetyl-D-mannosamine → 3 H+ + 2 NADH + UDP-N-acetyl-D-mannosaminouronate in the cytosol. UDP-N-acetyl-D-mannosamine oxidoreductase (EC 1.1.1.336), encoded by wecC.
- Phosphoenolpyruvate + UDP-N-acetyl-D-glucosamine → Phosphate + UDP-N-acetyl-3-O-(1-carboxyvinyl)-D-glucosamine in the cytosol. UDP-N-acetylglucosamine 1-carboxyvinyltransferase (EC 2.5.1.7), encoded by murA.
- H+ + NADPH + UDP-N-acetyl-3-O-(1-carboxyvinyl)-D-glucosamine → NADP+ + UDP-N-acetylmuramate in the cytosol. UDP-N-acetylenolpyruvoylglucosamine reductase (EC 1.3.1.98), encoded by murB.
- L-Alanine + ATP C10H12N5O13P3 + UDP-N-acetylmuramate → ADP C10H12N5O10P2 + H+ + Phosphate + UDP-N-acetylmuramoyl-L-alanine in the cytosol. UDP-N-acetylmuramoyl-L-alanine synthetase (EC 6.3.2.8), encoded by murC.
- ATP C10H12N5O13P3 + D-Glutamate + UDP-N-acetylmuramoyl-L-alanine → ADP C10H12N5O10P2 + H+ + Phosphate + UDP-N-acetylmuramoyl-L-alanyl-D-glutamate in the cytosol. UDP-N-acetylmuramoyl-L-alanyl-D-glutamate synthetase (EC 6.3.2.9), encoded by murD.
- Meso-2,6-Diaminoheptanedioate + ATP C10H12N5O13P3 + UDP-N-acetylmuramoyl-L-alanyl-D-glutamate → ADP C10H12N5O10P2 + H+ + Phosphate + UDP-N-acetylmuramoyl-L-alanyl-D-gamma-glutamyl-meso-2,6-diaminopimelate in the cytosol. UDP-N-acetylmuramoyl-L-alanyl-D-glutamyl-meso-2,6-diaminopimelate synthetase (EC 6.3.2.13), encoded by murE.
- DTTP C10H13N2O14P3 + D-Glucose 1-phosphate + H+ → DTDPglucose + Diphosphate in the cytosol. Glucose-1-phosphate thymidylyltransferase (EC 2.7.7.24), encoded by rmlA.
- DTDPglucose → DTDP-4-dehydro-6-deoxy-D-glucose + H2O in the cytosol. DTDPglucose 4,6-dehydratase (EC 4.2.1.46), encoded by rmlB.
- DTDP-4-dehydro-6-deoxy-D-glucose + L-Glutamate → 2-Oxoglutarate + DTDP-4-amino-4,6-dideoxy-D-galactose in the cytosol. DTDP-4-amino-4,6-dideoxy-D-glucose transaminase (EC 2.6.1.59), encoded by wecE.
- Acetyl-CoA + DTDP-4-amino-4,6-dideoxy-D-galactose → CoA + DTDP-4-acetamido-4,6-dideoxy-D-galactose + H+ in the cytosol. DTDP-4-amino-4,6-dideoxy-D-glucose acetyltransferase (EC 2.3.1.210), encoded by wecD.
- D-Glucose 1-phosphate + H+ + UTP C9H11N2O15P3 → Diphosphate + UDPglucose in the cytosol. UTP-glucose-1-phosphate uridylyltransferase (irreversible) (EC 2.7.7.64, 2.7.7.9), encoded by galU.
- H2O + 2 NAD+ + UDPglucose → 3 H+ + 2 NADH + UDP-D-glucuronate in the cytosol. UDPglucose 6-dehydrogenase (EC 1.1.1.22), encoded by ugd.
- GDP-D-mannose + H2O → GMP C10H12N5O8P + 2 H+ + D-Mannose 1-phosphate in the cytosol. GDP-mannose phyrophosphatase (EC 3.6.1.-, 3.6.1.21), encoded by yffH.
- D-Fructose 6-phosphate + L-Glutamine → D-Glucosamine 6-phosphate + L-Glutamate in the cytosol. Glutamine-fructose-6-phosphate transaminase (EC 2.6.1.16), encoded by glmS.
- D-Glucosamine 1-phosphate ⇌ D-Glucosamine 6-phosphate in the cytosol. Phosphoglucosamine mutase (EC 5.4.2.10), encoded by glmM.
- D-Glutamate ⇌ L-Glutamate in the cytosol. Glutamate racemase (EC 5.1.1.3), encoded by murI.
- H2O + 1D-myo-Inositol 1-phosphate → Myo-Inositol + Phosphate in the cytosol. Myo-inositol 1-phosphatase (EC 3.1.3.25), encoded by suhB.
- H2O + Undecaprenyl diphosphate → H+ + Phosphate + Undecaprenyl phosphate in the cytosol. Undecaprenyl-diphosphatase, encoded by uppP or pgpB or ybjG.
- H2O + Undecaprenyl diphosphate → H+ + Phosphate + Undecaprenyl phosphate in the periplasm. Undecaprenyl-diphosphatase (periplasm), encoded by pgpB or uppP or ybjG.

Subsystem: Cell Envelope Biosynthesis